Citric Acid Cycle in an organism or community that the file does not name
Subsystem of ModelinRefCondition_fgam (SystemsBioinformatics/cbmpy), a genome-scale metabolic model of an organism or community that the file does not name. It holds 7 reactions.
The model file names no subsystems; reactions are grouped by the subsystem or pathway that their identifiers have in BiGG, VMH, KEGG or MetaCyc, so a group may be only a fragment of its pathway.

1. isocitrate dehydrogenase (NADP) (ICDHy)
   Nicotinamide adenine dinucleotide phosphate + Isocitrate -> CO2 + Nicotinamide adenine dinucleotide phosphate - reduced + 2-Oxoglutarate  (cytosol)

2. 2 oxoglutarate decarboxylase (OXGDC), EC 4.1.1.71
   2-Oxoglutarate + H+ -> CO2 + Succinic semialdehyde  (cytosol)

3. Succinate dehydrogenase (SUCD1), EC 1.3.5.1
   Succinate [cytosol] + Flavin adenine dinucleotide oxidized [cytosol] <-> FADH2 [extracellular space] + Fumarate [cytosol]

4. fumarase (FUM), EC 4.2.1.2
   H2O + Fumarate <-> L-Malate  (cytosol)

5. malate dehydrogenase (MDH), EC 1.1.1.299, 1.1.1.37
   Nicotinamide adenine dinucleotide + L-Malate <-> H+ + Nicotinamide adenine dinucleotide - reduced + Oxaloacetate  (cytosol)

6. citrate synthase (CS), EC 2.3.3.1, 2.3.3.16, 2.3.3.3
   H2O + Acetyl-CoA + Oxaloacetate -> H+ + Coenzyme A + Citrate  (cytosol)

7. succinyl-CoA synthetase (ADP-forming) (SUCOAS), EC 6.2.1.5
   ATP + Coenzyme A + Succinate <-> ADP + Phosphate + Succinyl-CoA  (cytosol)